Oscillatoria-nigro-viridis (paromita98/RECONSTRUCTION-OF-GENOME-SCALE-METABOLIC-MODEL): glycolate and glyoxylate degradation III
Organism: an organism or community that the file does not name
3 reactions and 2 genes.

- Glycolate + Ubiquinone-8 → Glyoxalate + Ubiquinol-8 in the cytosol. Glycolate oxidase (EC 1.1.99.14), encoded by NC_019729_1_5627731_5629074 and NC_019729_1_765682_764438.
- H+ + FAD + Glycolate → Glyoxalate + FADH2 in the cytosol. Glycolate:(FAD) 2-oxidoreductase (EC 1.1.99.14), encoded by NC_019729_1_5627731_5629074 and NC_019729_1_765682_764438.
- NAD + Glycolate → H+ + Glyoxalate + NADH in the cytosol. Glycolate dehydrogenase (NAD) (EC 1.1.99.14), encoded by NC_019729_1_5627731_5629074 and NC_019729_1_765682_764438.

Genes: NC_019729_1_5627731_5629074, NC_019729_1_765682_764438